Cardiolipin Biosynthesis CL(20:5(5Z,8Z,11Z,14Z,17Z)/20:2(11Z,14Z)/22:6(4Z,7Z,10Z,13Z,16Z,19Z)/22:6(4Z,7Z,10Z,13Z,16Z,19Z)) (SMP0247352)

Organism: Homo sapiens
Category: Metabolite Pathway / Metabolic

Reactions among these elements
1. Dihydroxyacetone phosphate + NADH => Glycerol 3-phosphate + NAD; catalyst: Glycerol-3-phosphate dehydrogenase [NAD(+)], cytoplasmic (GPD1)
2. Eicosapentaenoyl-CoA + Glycerol 3-phosphate => Coenzyme A + LysoPA(20:5(5Z,8Z,11Z,14Z,17Z)/0:0); catalyst: Glycerol-3-phosphate acyltransferase (GPAM)

Proteins
Glycerol-3-phosphate dehydrogenase [NAD(+)], cytoplasmic (GPD1, P21695); 1-Acyl-sn-glycerol-3-phosphate acyltransferase epsilon (AGPAT5, Q9NUQ2); Phosphatidate cytidylyltransferase 2 (CDS2, O95674); CDP-diacylglycerol--glycerol-3-phosphate 3-phosphatidyltransferase, mitochondrial (PGS1, Q32NB8); Phosphatidylglycerophosphatase and protein-tyrosine phosphatase 1 (PTPMT1, Q8WUK0); Cardiolipin synthase (CRLS1, Q9UJA2); Glycerol-3-phosphate acyltransferase

Genes in the diagram
GPAM

Metabolites
CDP-DG(22:6(4Z,7Z,10Z,13Z,16Z,19Z)/22:6(4Z,7Z,10Z,13Z,16Z,19Z)); Coenzyme A; Cytidine monophosphate; Cytidine triphosphate; Dihydroxyacetone phosphate; Eicosadienoyl-CoA; Eicosapentaenoyl-CoA; Glycerol 3-phosphate; Hydrogen Ion; LysoPA(20:5(5Z,8Z,11Z,14Z,17Z)/0:0); NAD; NADH; PA(20:5(5Z,8Z,11Z,14Z,17Z)/20:2(11Z,14Z)); PG(16:0/16:0); Phosphate; Pyrophosphate; Water

Description
Cardiolipin (CL) is an important component of the inner mitochondrial membrane where it constitutes about 20% of the total lipid composition. It is essential for the optimal function of numerous enzymes that are involved in mitochondrial energy metabolism (Wikipedia). Cardiolipin biosynthesis occurs mainly in the mitochondria, but there also exists an alternative synthesis route for CDP-diacylglycerol that takes place in the endoplasmic reticulum. This second route may supplement this pathway. All membrane-localized enzymes are coloured dark green in the image. First, dihydroxyacetone phosphate (or glycerone phosphate) from glycolysis is used by the cytosolic enzyme glycerol-3-phosphate dehydrogenase [NAD(+)] to synthesize sn-glycerol 3-phosphate. Second, the mitochondrial outer membrane enzyme glycerol-3-phosphate acyltransferase esterifies an acyl-group to the sn-1 position of sn-glycerol 3-phosphate to form 1-acyl-sn-glycerol 3-phosphate (lysophosphatidic acid or LPA). Third, the enzyme 1-acyl-sn-glycerol-3-phosphate acyltransferase converts LPA into phosphatidic acid (PA or 1,2-diacyl-sn-glycerol 3-phosphate) by esterifying an acyl-group to the sn-2 position of the glycerol backbone. PA is then transferred to the inner mitochondrial membrane to continue cardiolipin synthesis. Fourth, magnesium-dependent phosphatidate cytidylyltransferase catalyzes the conversion of PA into CDP-diacylglycerol. Fifth, CDP-diacylglycerol--glycerol-3-phosphate 3-phosphatidyltransferase synthesizes phosphatidylglycerophosphate (PGP). Sixth, phosphatidylglycerophosphatase and protein-tyrosine phosphatase dephosphorylates PGP to form phosphatidylglycerol (PG). Last, cardiolipin synthase catalyzes the synthesis of cardiolipin by transferring a phosphatidyl group from a second CDP-diacylglycerol to PG. It requires a divalent metal cation cofactor.

References
PMID 16678169, PMID 21173190, PMID 22409430, PMID 18238778, PMID 24549054, PMID 7772607, PMID 14702039, PMID 17974005